One subsystem of CH (cumbof/muODE), a genome-scale metabolic model of an organism or community that the file does not name: 3 reactions and 2 genes.

reaction | equation | compartment | EC | gene rule | PMID
NADPH:oxidized-thioredoxin oxidoreductase | H+ + NADPH + trdox -> NADP + trdrd | cytosol | 1.8.1.9 | CP036523_1_1646 or CP036523_1_1679 | -
L-cysteine,glutathione:NADP+ oxidoreductase (disulfide-forming) | NADPH + S-Glutathionyl-L-cysteine -> NADP + L-Cysteine + GSH | cytosol | 1.8.1.9 | CP036523_1_1646 or CP036523_1_1679 | -
methaneselenol:NADP+ oxidoreductase | 2 H+ + 2 NADPH + Methylselenic acid -> 2 H2O + 2 NADP + Methaneselenol | cytosol | 1.8.1.9 | CP036523_1_1646 or CP036523_1_1679 | -

Subsystem: thioredoxin pathway